Reactions with no subsystem in Escherichia coli KTE106
Subsystem of AGORA2 Escherichia coli KTE106, a genome-scale metabolic model of Escherichia coli KTE106, version 2.01. It holds 41 reactions and 19 genes.

1. ATP synthase (four protons for one ATP), periplasmatic
   ADP [cytosol] + 4 H+ [periplasm] + phosphate [cytosol] => ATP [cytosol] + H2O [cytosol] + 3 H+ [cytosol]

2. cytochrome oxidase bd (ubiquinol-8: 2 protons), periplasmatic
   2 H+ [cytosol] + 0.5 O2 [cytosol] + Ubiquinol-8 [cytosol] => H2O [cytosol] + 2 H+ [periplasm] + Ubiquinone-8 [cytosol]

3. formate dehydrogenase (quinone-8: 2 protons), periplasmatic
   Formate [cytosol] + 3 H+ [cytosol] + Ubiquinone-8 [cytosol] => CO2 [cytosol] + 2 H+ [periplasm] + Ubiquinol-8 [cytosol]

4. FMNH2-dependent monooxygenase, EC 1.14.14.5
   Reduced FMN + Isethionic acid + O2 => FMN + glycolaldehyde + H2O + H+ + Sulfite  (cytosol)
   Genes: WP_000055976.1 or WI9_RS19720
   MetaNetX MNXR82815

5. FMNH2-dependent monooxygenase (methanesulfonate), EC 1.14.14.34, 1.14.14.5, 1.14.14.
   Reduced FMN + methanesulfonate + O2 => formaldehyde + FMN + H2O + H+ + Sulfite  (cytosol)
   Genes: WI9_RS19720 or WP_000055976.1
   MetaNetX MNXR82816

6. FMNH2-dependent monooxygenase (ethanesulfonate)
   ethanesulfonate + Reduced FMN + O2 => Acetaldehyde + FMN + H2O + H+ + Sulfite  (cytosol)
   Genes: WP_000055976.1 or WI9_RS19720
   MetaNetX MNXR82817

7. FMNH2-dependent monooxygenase (butanesulfonate), EC 1.14.14.5
   butanesulfonate + Reduced FMN + O2 => Butanal + FMN + H2O + H+ + Sulfite  (cytosol)
   Genes: WI9_RS19720 or WP_000055976.1
   MetaNetX MNXR82818

8. FMN-dependent monooxygenase (hexanesulfonate)
   Reduced FMN + hexanesulfonate + O2 => FMN + H2O + H+ + hexanal + Sulfite  (cytosol)
   Genes: WI9_RS19720 or WP_000055976.1
   MetaNetX MNXR94327

9. FMNH2-dependent monooxygenase (sulfoacetate)
   Reduced FMN + O2 + sulfoacetate => FMN + glyoxylate + H2O + H+ + Sulfite  (cytosol)
   Genes: WP_000055976.1 or WI9_RS19720
   MetaNetX MNXR82820

10. Fe2 NAD oxidoreductase
   2 Fe2+ + H+ + NAD+ <=> 2 Fe3+ + NADH  (cytosol)
   Genes: WI9_RS20310
   MetaNetX MNXR7459

11. bio1
   0.0030965 10-Formyltetrahydrofolate + 0.0030965 2-Demethylmenaquinone 8 + 0.0030965 5-Methyltetrahydrofolate + 0.0030965 acyl carrier protein + 0.025011 Peptidoglycan polymer (n subunits) + 0.0030965 Adenosylcobalamin + 0.42793 L-alanine + 0.0030965 S-Adenosyl-L-methionine + 0.2467 L-arginine + 0.20083 L-asparagine + 0.20083 L-aspartate + 40.1102 ATP + 0.0030965 calcium(2+) + 0.0030965 Chloride + 0.010648 cardiolipin (tetraoctadecanoyl, n-C18:0) + 0.010648 cardiolipin (14-methyl-hexadecanoyl, anteiso-C17) + 0.010648 cardiolipin (15-methyl-hexadecanoyl, iso-C17) + 0.0030965 CoA + 0.0030965 Co2+ + 0.025011 core oligosaccharide lipid A + 0.084104 CTP + 0.0030965 Cu2+ + 0.076147 L-cysteine + 0.015892 dATP + 0.016149 dCTP + 0.016149 dGTP + DNA replication + 0.02504 dTDP-L-rhamnose + 0.015892 dTTP + 0.0030965 FAD + 0.0030965 Fe2+ + 0.0030965 Fe3+ + 0.21909 L-glutamine + 0.21909 L-glutamate + 0.50987 Glycine + 0.0030965 Reduced glutathione + 0.13541 GTP + 35.5403 H2O + 0.079264 L-histidine + 0.2418 L-isoleucine + 0.0030965 potassium + 0.02504 KDO(2)-lipid IV(A) with laurate + 0.37539 L-leucine + 0.28544 L-lysine + 0.1278 L-methionine + 0.0030965 magnesium + 0.0030965 Mn2+ + 0.0030965 Menaquinone 8 + 0.0030965 NAD+ + 0.0030965 NADP+ + 0.010648 phosphatidylethanolamine (dioctadecanoyl, n-C18:0) + 0.010648 Phosphatidylethanolamine (14-methyl-hexadecanoyl, anteiso-C17) + 0.010648 Phosphatidylethanolamine (15-methyl-hexadecanoyl, iso-C17) + 0.010648 Phosphatidylglycerol (dioctadecanoyl, n-C18:0) + 0.010648 Phosphatidylglycerol (14-methyl-hexadecanoyl, anteiso-C17) + 0.010648 Phosphatidylglycerol (15-methyl-hexadecanoyl, iso-C17) + 0.15452 L-phenylalanine + 0.0030965 Protoheme + 0.18435 L-proline + Protein biosynthesis + 0.0030965 Putrescine + 0.0030965 Pyridoxal 5-phosphate + 0.0030965 Ubiquinone-8 + 0.0030965 Riboflavin + RNA transcription + 0.17946 L-serine + 0.0030965 Siroheme + 0.0030965 sulfate + 0.0030965 Spermidine + 0.0030965 5,6,7,8-Tetrahydrofolate + 0.0030965 Thiamine diphosphate + 0.21107 L-threonine + 0.047202 L-tryptophan + 0.12068 L-tyrosine + 0.025011 Undecaprenyl diphosphate + 0.090832 UTP + 0.35223 L-valine + 0.0030965 Zinc => 0.025011 Peptidoglycan polymer (n-1 subunits) + 40 ADP + 0.0030965 apoprotein + Produced biomass + 0.0030965 Cobinamide + 0.0030965 5,6-Dimethylbenzimidazole + 40 H+ + 39.9969 phosphate + 0.4846 Diphosphate  (cytosol)

12. flavin reductase (NAD), EC 1.5.1.36, 1.5.1.41
   H+ + NADH + Riboflavin => NAD+ + Reduced riboflavin  (cytosol)
   Genes: WI9_RS22235
   MetaNetX MNXR82867

13. frdo, EC 1.18.1.2
   Reduced ferredoxin + NADP+ => Oxidized ferredoxin + H+ + NADPH  (cytosol)
   Genes: WP_000796343.1 or WI9_RS04820

14. hydrogen:ferredoxin oxidoreductase, EC 1.12.7.2
   Reduced ferredoxin => Oxidized ferredoxin + Hydrogen  (cytosol)

15. hydrogenase (ubiquinone-8: 2 protons), periplasmatic
   Hydrogen [cytosol] + 2 H+ [cytosol] + Ubiquinone-8 [cytosol] => 2 H+ [periplasm] + Ubiquinol-8 [cytosol]

16. Hydrogenase (menaquinone8: 2 protons), periplasmatic
   Hydrogen [cytosol] + 2 H+ [cytosol] + Menaquinone 8 [cytosol] => 2 H+ [periplasm] + Menaquinol 8 [cytosol]

17. Cytochrome oxidase, proton pump (Menaquinol), periplasmatic
   4 H+ [cytosol] + Menaquinol 8 [cytosol] + 0.5 O2 [cytosol] => H2O [cytosol] + 4 H+ [periplasm] + Menaquinone 8 [cytosol]

18. NADH dehydrogenase (menaquinone-8 & 0 protons), EC 1.6.5.3
   H+ + Menaquinone 8 + NADH => Menaquinol 8 + NAD+  (cytosol)
   Genes: WP_001295966.1 or WI9_RS18930
   MetaNetX MNXR83428

19. cytochrome oxidase bd (menaquinol-8: 2 protons), periplasmatic
   2 H+ [cytosol] + Menaquinol 8 [cytosol] + 0.5 O2 [cytosol] => H2O [cytosol] + 2 H+ [periplasm] + Menaquinone 8 [cytosol]

20. Dimethyl sulfoxide reductase (Menaquinol 8), EC 1.8.5.3
   Dimethyl sulfoxide + Menaquinol 8 => Dimethyl sulfide + H2O + Menaquinone 8  (cytosol)
   Genes: WI9_RS19900 and WI9_RS19895 and WI9_RS19905
   MetaNetX MNXR26703

21. Dimethyl sulfoxide reductase (Menaquinol), periplasmatic
   Dimethyl sulfoxide [periplasm] + Menaquinol 8 [cytosol] => Dimethyl sulfide [periplasm] + H2O [periplasm] + Menaquinone 8 [cytosol]

22. Ammonia-forming cytochrome c nitrite reductase, periplasmic (Menaquinol), periplasmatic
   2 H+ [periplasm] + 3 Menaquinol 8 [cytosol] + Nitrite [periplasm] => 2 H2O [periplasm] + 3 Menaquinone 8 [cytosol] + Ammonium [periplasm]

23. Nitrate reductase (Menaquinol-8), periplasmatic
   2 H+ [cytosol] + Menaquinol 8 [cytosol] + Nitrate [cytosol] => H2O [cytosol] + 2 H+ [periplasm] + Menaquinone 8 [cytosol] + Nitrite [cytosol]

24. nitrite Reductase (NADH), EC 1.7.1.15
   5 H+ + 3 NADH + Nitrite => 2 H2O + 3 NAD+ + Ammonium  (cytosol)
   Genes: 1169374.3.3477_50.peg
   MetaNetX MNXR83471

25. Nitrite reductase (NADP), EC 1.7.1.4
   5 H+ + 3 NADPH + Nitrite => 2 H2O + 3 NADP+ + Ammonium  (cytosol)
   Genes: 1169374.3.3477_50.peg
   MetaNetX MNXR83472

26. Cytochrome c nitrite reductase, EC 1.7.2.2
   6 Ferricytochrome c + 2 H2O + Ammonium <=> 6 Ferrocytochrome C + 8 H+ + Nitrite  (cytosol)
   Genes: WI9_RS03975 or WI9_RS28015
   MetaNetX MNXR93873

27. Respiratory nitrate reductase, periplasmic (Menaquinol), periplasmatic
   Menaquinol 8 [cytosol] + Nitrate [periplasm] => H2O [periplasm] + Menaquinone 8 [cytosol] + Nitrite [periplasm]

28. Ammonia-forming cytochrome c nitrite reductase, periplasmic (Ubiquinol), periplasmatic
   2 H+ [periplasm] + Nitrite [periplasm] + 3 Ubiquinol-8 [cytosol] => 2 H2O [periplasm] + Ammonium [periplasm] + 3 Ubiquinone-8 [cytosol]

29. Trimethylamine N-oxide reductase (menaquinol 8), EC 1.6.6.9
   H+ + Menaquinol 8 + Trimethylamine N-oxide => H2O + Menaquinone 8 + trimethylamine  (cytosol)
   Genes: WI9_RS19895 and WI9_RS19900 and WI9_RS19905
   MetaNetX MNXR26708

30. Trimethylamine N-oxide reductase menaquinol 8 (extracellular) irreversible, periplasmatic
   H+ [periplasm] + Menaquinol 8 [cytosol] + Trimethylamine N-oxide [periplasm] => H2O [periplasm] + Menaquinone 8 [cytosol] + trimethylamine [periplasm]

31. Trimethylamine N-oxide reductase demethylmenaquinol 8 (extracellular), periplasmatic
   2-Demethylmenaquinol 8 [cytosol] + H+ [periplasm] + Trimethylamine N-oxide [periplasm] <=> 2-Demethylmenaquinone 8 [cytosol] + H2O [periplasm] + trimethylamine [periplasm]

32. Hydrogenase (Demethylmenaquinone-8: 2 protons), EC 1.12.99.6
   2-Demethylmenaquinone 8 + Hydrogen => 2-Demethylmenaquinol 8  (cytosol)
   Genes: (WI9_RS09750 or WI9_RS19570) and (WI9_RS09765 or WI9_RS19565)
   MetaNetX MNXR69268

33. Dimethyl sulfoxide reductase (Demethylmenaquinol 8), EC 1.8.5.3
   2-Demethylmenaquinol 8 + Dimethyl sulfoxide => 2-Demethylmenaquinone 8 + Dimethyl sulfide + H2O  (cytosol)
   Genes: WI9_RS19905 and WI9_RS19900 and WI9_RS19895
   MetaNetX MNXR26772

34. NADH dehydrogenase (demethylmenaquinone-8 & 0 protons), EC 1.6.5.3
   2-Demethylmenaquinone 8 + H+ + NADH => 2-Demethylmenaquinol 8 + NAD+  (cytosol)
   Genes: WP_001295966.1 or WI9_RS18930
   MetaNetX MNXR26765

35. Dimethyl sulfoxide reductase (2-demethylmenaquinone), periplasmatic
   2-Demethylmenaquinol 8 [cytosol] + Dimethyl sulfoxide [periplasm] => 2-Demethylmenaquinone 8 [cytosol] + Dimethyl sulfide [periplasm] + H2O [periplasm]

36. Trimethylamine N-oxide reductase (demethylmenaquinol 8), EC 1.6.6.9
   2-Demethylmenaquinol 8 + H+ + Trimethylamine N-oxide => 2-Demethylmenaquinone 8 + H2O + trimethylamine  (cytosol)
   Genes: WI9_RS19905 and WI9_RS19900 and WI9_RS19895
   MetaNetX MNXR26771

37. NADH dehydrogenase (ubiquinone-8 ), EC 1.6.5.3
   H+ + NADH + Ubiquinone-8 => NAD+ + Ubiquinol-8  (cytosol)
   Genes: WI9_RS18930 or WP_001295966.1
   MetaNetX MNXR83430

38. NADH dehydrogenase (ubiquinone-8 & 3.5 protons), periplasmatic
   4.5 H+ [cytosol] + NADH [cytosol] + Ubiquinone-8 [cytosol] => 3.5 H+ [periplasm] + NAD+ [cytosol] + Ubiquinol-8 [cytosol]

39. Nitrate reductase (Ubiquinol-8), periplasmatic
   2 H+ [cytosol] + Nitrate [cytosol] + Ubiquinol-8 [cytosol] => H2O [cytosol] + 2 H+ [periplasm] + Nitrite [cytosol] + Ubiquinone-8 [cytosol]

40. Respiratory nitrate reductase, periplasmic (Ubiquinol), periplasmatic
   Nitrate [periplasm] + Ubiquinol-8 [cytosol] => H2O [periplasm] + Nitrite [periplasm] + Ubiquinone-8 [cytosol]

41. sn-glycerol 3-phosphate:quinone oxidoreductase
   Glycerol 3-phosphate + Chinone <=> Dihydroxyacetone phosphate + Hydroquinone  (cytosol)
   Genes: WP_000448159.1